GCF_964243965.1 (pascalaldo/bigg_models_data): Exchange and demand reactions
Organism: an organism or community that the file does not name
4 reactions.

Boundary reactions, extracellular space, both ways: 5-Dehydro-D-gluconate; Propanoyl phosphate.
Boundary reactions, cytosol, leaves the system: 4-Hydroxy-benzyl alcohol; Siroheme.